One subsystem of 2702.154 (emmamglass/bacterialvaginosis_interactions), a genome-scale metabolic model of Gardnerella vaginalis: 6 reactions and 7 genes.
The model file names no subsystems; reactions are grouped by the subsystem or pathway that their identifiers have in BiGG, VMH, KEGG or MetaCyc, so a group may be only a fragment of its pathway.
Identifiers like pbw:D172_005850 are KEGG genes, often of other species, which seem to stand in for this genome's matching genes.

1. Triacylglycerol acylhydrolase, EC 3.1.1.3
   Triglyceride + H2O <=> 1,2-Diacyl-sn-glycerol + Fatty acid + H+  (cytosol)
   Genes: pbw:D172_005850

2. Phosphatidylglycerol:Membrane-Derived-Oligosaccharide-D-Glucose Glycerophosphotransferase, EC 2.7.8.20
   Diglucosyl-diacylglycerol + Phosphatidylglycerol <=> Glycerophosphoglycoglycerolipid + 1,2-Diacyl-sn-glycerol  (cytosol)
   Genes: ctet:BN906_02139

3. ATP:1,2-diacylglycerol 3-phosphotransferase, EC 2.7.1.107
   1,2-Diacyl-sn-glycerol + ATP <=> 1,2-diacyl-sn-glycerol 3-phosphate + ADP + H+  (cytosol)
   Genes: bdn:BBDE_0462 or apr:Apre_0330

4. Diacylglycerol Acylhydrolase, EC 3.1.1.3, 3.1.1.79
   H2O + 1,2-Diacyl-sn-glycerol <=> Carboxylic acid + Glyceride + H+  (cytosol)
   Genes: pbw:D172_005850

5. UDPglucose:1,2-diacylglycerol 3-D-glucosyltransferase, EC 2.4.1.157, 2.4.1.336
   UDP-glucose + 1,2-Diacyl-sn-glycerol <=> Glcbeta1->3acyl2Gro + UDP  (cytosol)
   Genes: gvg:HMPREF0421_20434

6. Sn-Glycerol-3-Phosphate Phosphohydrolase, EC 3.1.3.21
   Glycerol-3-phosphate + H2O => Glycerol + Phosphate  (cytosol)
   Genes: gvh:HMPREF9231_0959 or goq:ACH46_11765

Subsystem: Glycerolipid metabolism